Sulfur cycle - Tetrahymena thermophila
KEGG pathway tet01320
Organism: Tetrahymena thermophila (Eukaryotes > Protists > Alveolates > Ciliates)
The steps and any description are KEGG's general ones. This genome's genes are matched to them by orthology.
Class: Pathway map

Reactions
Hydrogen sulfide => L-Cysteine. O-Acetyl-L-serine + Hydrogen sulfide <=> L-Cysteine + Acetate (R00897, EC 2.5.1.47). Catalysed by cysteine synthase: TTHERM_00189320.
